Nucleotide Salvage Pathway in Bacteroides thetaiotaomicron
Subsystem of Bacteroides thetaiotaomicron 7330 (maitevs/proyecto_redes), a genome-scale metabolic model of Bacteroides thetaiotaomicron. It holds 55 reactions and 24 genes.
The model file names no subsystems; reactions are grouped by the subsystem or pathway that their identifiers have in BiGG, VMH, KEGG or MetaCyc, so a group may be only a fragment of its pathway.

reaction | equation | compartment | EC | gene rule | PMID
ADK1: Adenylate Kinase | AMP + ATP-energy ⇌ 2 ADP | cytosol | 2.7.4.3 | Bacteroides_thetaiotaomicron_7330___RAST_CDS_3828 | -
DGK1: Deoxyguanylate Kinase (dGMP:ATP) | ATP-energy + DGMP ⇌ ADP + DGDP | cytosol | 2.7.4.12, 2.7.4.13, 2.7.4.8 | Bacteroides_thetaiotaomicron_7330___RAST_CDS_1057 | -
NDPK5: Nucleoside-Diphosphate Kinase (ATP:dGDP) | ATP-energy + DGDP ⇌ ADP + DGTP | cytosol | 2.7.4.6 | Bacteroides_thetaiotaomicron_7330___RAST_CDS_524 | -
NDPK1: Nucleoside-Diphosphate Kinase (ATP:GDP) | ATP-energy + GDP ⇌ ADP + GTP | cytosol | 2.7.4.6 | Bacteroides_thetaiotaomicron_7330___RAST_CDS_524 | -
NDPK2: Nucleoside-Diphosphate Kinase (ATP:UDP) | ATP-energy + UDP ⇌ ADP + UTP | cytosol | 2.7.4.6 | Bacteroides_thetaiotaomicron_7330___RAST_CDS_524 | -
RNTR4: Ribonucleoside-triphosphate reductase (UTP) | Reduced thioredoxin + UTP → DUTP + H2O + Oxidized thioredoxin | cytosol | 1.17.4.2 | Bacteroides_thetaiotaomicron_7330___RAST_CDS_1070 | -
DUTPDP: DUTP Diphosphatase | DUTP + H2O → DUMP + H+ + Diphosphate | cytosol | 3.6.1.-, 3.6.1.23, 3.6.1.9 | Bacteroides_thetaiotaomicron_7330___RAST_CDS_4977 | -
NTD1: 5'-Nucleotidase (dUMP) | DUMP + H2O → Deoxyuridine + phosphate | cytosol | 3.1.3.5, 3.1.3.89 | Bacteroides_thetaiotaomicron_7330___RAST_CDS_2957 or Bacteroides_thetaiotaomicron_7330___RAST_CDS_4432 or Bacteroides_thetaiotaomicron_7330___RAST_CDS_4433 or Bacteroides_thetaiotaomicron_7330___RAST_CDS_4384 | -
DURIK1: Deoxyuridine Kinase (ATP:Deoxyuridine) | ATP-energy + Deoxyuridine → ADP + DUMP + H+ | cytosol | 2.7.1.145, 2.7.1.21 | Bacteroides_thetaiotaomicron_7330___RAST_CDS_778 | -
TMDS: Thymidylate Synthase | DUMP + 5,10-Methylenetetrahydrofolate → 7,8-Dihydrofolate + DTMP | cytosol | 2.1.1.45 | Bacteroides_thetaiotaomicron_7330___RAST_CDS_1018 | -
DTMPK: DTMP Kinase | ATP-energy + DTMP → ADP + DTDP | cytosol | 2.7.4.12, 2.7.4.13, 2.7.4.9 | - | -
NDPK4: Nucleoside-Diphosphate Kinase (ATP:dTDP) | ATP-energy + DTDP ⇌ ADP + DTTP | cytosol | 2.7.4.6 | Bacteroides_thetaiotaomicron_7330___RAST_CDS_524 | -
NTD5: 5'-Nucleotidase (dTMP) | DTMP + H2O → phosphate + Thymidine | cytosol | 3.1.3.35, 3.1.3.5, 3.1.3.89 | Bacteroides_thetaiotaomicron_7330___RAST_CDS_4432 or Bacteroides_thetaiotaomicron_7330___RAST_CDS_2957 or Bacteroides_thetaiotaomicron_7330___RAST_CDS_4433 | -
TMDK1: Thymidine Kinase (ATP:Thymidine) | ATP-energy + Thymidine → ADP + DTMP + H+ | cytosol | 2.7.1.145, 2.7.1.21 | Bacteroides_thetaiotaomicron_7330___RAST_CDS_778 | -
DURIPP: Deoxyuridine Phosphorylase | Deoxyuridine + phosphate ⇌ 2-Deoxy-D-ribose 1-phosphate + Uracil | cytosol | 2.4.2.1, 2.4.2.2, 2.4.2.3 | Bacteroides_thetaiotaomicron_7330___RAST_CDS_1158 or Bacteroides_thetaiotaomicron_7330___RAST_CDS_3540 | -
PUNP2: Purine-Nucleoside Phosphorylase (Deoxyadenosine) | 2-deoxyadenosine + phosphate ⇌ 2-Deoxy-D-ribose 1-phosphate + Adenine | cytosol | 2.4.2.1 | Bacteroides_thetaiotaomicron_7330___RAST_CDS_3540 or Bacteroides_thetaiotaomicron_7330___RAST_CDS_1158 | -
PUNP4: Purine-Nucleoside Phosphorylase (Deoxyguanosine) | Deoxyguanosine + phosphate ⇌ 2-Deoxy-D-ribose 1-phosphate + Guanine | cytosol | 2.4.2.1, 2.4.2.4 | Bacteroides_thetaiotaomicron_7330___RAST_CDS_3540 or Bacteroides_thetaiotaomicron_7330___RAST_CDS_1158 | -
PUNP6: Purine-Nucleoside Phosphorylase (Deoxyinosine) | Deoxyinosine + phosphate ⇌ 2-Deoxy-D-ribose 1-phosphate + Hypoxanthine | cytosol | 2.4.2.1, 2.4.2.4 | Bacteroides_thetaiotaomicron_7330___RAST_CDS_1158 or Bacteroides_thetaiotaomicron_7330___RAST_CDS_3540 | -
PUNP5: Purine-Nucleoside Phosphorylase (Inosine) | Inosine + phosphate ⇌ Hypoxanthine + Alpha-D-ribose 1-phosphate | cytosol | 2.4.2.1, 2.4.2.15 | Bacteroides_thetaiotaomicron_7330___RAST_CDS_1158 or Bacteroides_thetaiotaomicron_7330___RAST_CDS_3540 | -
HXPRT: Hypoxanthine Phosphoribosyltransferase (Hypoxanthine) | Hypoxanthine + 5-Phospho-alpha-D-ribose 1-diphosphate → IMP + Diphosphate | cytosol | 2.4.2.8 | Bacteroides_thetaiotaomicron_7330___RAST_CDS_3829 | -
NTD11: 5'-Nucleotidase (IMP) | H2O + IMP → Inosine + phosphate | cytosol | 3.1.3.5, 3.1.3.99 | Bacteroides_thetaiotaomicron_7330___RAST_CDS_4432 or Bacteroides_thetaiotaomicron_7330___RAST_CDS_2957 or Bacteroides_thetaiotaomicron_7330___RAST_CDS_4433 | -
INSH: Inosine hydrolase | H2O + Inosine → Hypoxanthine + D-ribose | cytosol | 3.2.2.1, 3.2.2.2, 3.2.2.8 | Bacteroides_thetaiotaomicron_7330___RAST_CDS_276 | -
PUNP1: Purine-Nucleoside Phosphorylase (Adenosine) | Adenosine + phosphate ⇌ Adenine + Alpha-D-ribose 1-phosphate | cytosol | 2.4.2.1 | Bacteroides_thetaiotaomicron_7330___RAST_CDS_1158 or Bacteroides_thetaiotaomicron_7330___RAST_CDS_3540 | -
ADPT: Adenine Phosphoribosyltransferase | Adenine + 5-Phospho-alpha-D-ribose 1-diphosphate → AMP + Diphosphate | cytosol | 2.4.2.7, 2.4.2.8 | Bacteroides_thetaiotaomicron_7330___RAST_CDS_5187 | -
PUNP3: Purine-Nucleoside Phosphorylase (Guanosine) | Guanosine + phosphate ⇌ Guanine + Alpha-D-ribose 1-phosphate | cytosol | 2.4.2.1, 2.4.2.15 | Bacteroides_thetaiotaomicron_7330___RAST_CDS_3540 or Bacteroides_thetaiotaomicron_7330___RAST_CDS_1158 | -
GUAPRT: Guanine Phosphoribosyltransferase | Guanine + 5-Phospho-alpha-D-ribose 1-diphosphate → GMP + Diphosphate | cytosol | 2.4.2.22, 2.4.2.7, 2.4.2.8 | Bacteroides_thetaiotaomicron_7330___RAST_CDS_3829 | -
GK1: Guanylate Kinase (GMP:ATP) | ATP-energy + GMP ⇌ ADP + GDP | cytosol | 2.7.4.8 | Bacteroides_thetaiotaomicron_7330___RAST_CDS_1057 | -
NTD9: 5'-Nucleotidase (GMP) | GMP + H2O → Guanosine + phosphate | cytosol | 3.1.3.5 | Bacteroides_thetaiotaomicron_7330___RAST_CDS_2957 or Bacteroides_thetaiotaomicron_7330___RAST_CDS_4432 or Bacteroides_thetaiotaomicron_7330___RAST_CDS_4433 | -
PUNP7: Purine-Nucleoside Phosphorylase (Xanthosine) | phosphate + Xanthosine ⇌ Alpha-D-ribose 1-phosphate + Xanthine + H+ | cytosol | 2.4.2.-, 2.4.2.1 | Bacteroides_thetaiotaomicron_7330___RAST_CDS_3540 or Bacteroides_thetaiotaomicron_7330___RAST_CDS_1158 | -
UPPRT: Uracil phosphoribosyltransferase | 5-Phospho-alpha-D-ribose 1-diphosphate + Uracil → Diphosphate + UMP | cytosol | 2.4.2.9 | Bacteroides_thetaiotaomicron_7330___RAST_CDS_293 and unknown gene | -
NTD2: 5'-Nucleotidase (UMP) | H2O + UMP → phosphate + Uridine | cytosol | 3.1.3.5 | Bacteroides_thetaiotaomicron_7330___RAST_CDS_4433 or Bacteroides_thetaiotaomicron_7330___RAST_CDS_4432 or Bacteroides_thetaiotaomicron_7330___RAST_CDS_2957 | -
URIK1: Uridine Kinase (ATP:Uridine) | ATP-energy + Uridine → ADP + H+ + UMP | cytosol | 2.7.1.213, 2.7.1.48 | Bacteroides_thetaiotaomicron_7330___RAST_CDS_4527 or Bacteroides_thetaiotaomicron_7330___RAST_CDS_3273 | -
URIK2: Uridine kinase (GTP:Uridine) | GTP + Uridine → GDP + H+ + UMP | cytosol | 2.7.1.48 | Bacteroides_thetaiotaomicron_7330___RAST_CDS_3273 or Bacteroides_thetaiotaomicron_7330___RAST_CDS_4527 | -
NDPK6: Nucleoside-Diphosphate Kinase (ATP:dUDP) | ATP-energy + DUDP ⇌ ADP + DUTP | cytosol | 2.7.4.6 | Bacteroides_thetaiotaomicron_7330___RAST_CDS_524 | -
NDPK8: Nucleoside-Diphosphate Kinase (ATP:dADP) | ATP-energy + DADP ⇌ ADP + DATP | cytosol | 2.7.4.6 | Bacteroides_thetaiotaomicron_7330___RAST_CDS_524 | -
NNATr: Nicotinate-Nucleotide Adenylyltransferase | ATP-energy + H+ + Nicotinate-D-ribonucleotide → Deamino-NAD+ + Diphosphate | cytosol | 2.7.7.1, 2.7.7.18 | Bacteroides_thetaiotaomicron_7330___RAST_CDS_1056 | -
NTD4: 5'-Nucleotidase (CMP) | CMP + H2O → Cytidine + phosphate | cytosol | 3.1.3.5, 3.1.3.91 | Bacteroides_thetaiotaomicron_7330___RAST_CDS_4432 or Bacteroides_thetaiotaomicron_7330___RAST_CDS_2957 or Bacteroides_thetaiotaomicron_7330___RAST_CDS_4433 | -
CYTD: Cytidine Deaminase | Cytidine + H+ + H2O → Ammonium + Uridine | cytosol | 3.5.4.5 | Bacteroides_thetaiotaomicron_7330___RAST_CDS_1734 | -
CYTDK1: ATPcytidine 5-Phosphotransferase | ATP-energy + Cytidine → ADP + CMP + H+ | cytosol | 2.7.1.213, 2.7.1.48 | Bacteroides_thetaiotaomicron_7330___RAST_CDS_4527 or Bacteroides_thetaiotaomicron_7330___RAST_CDS_3273 | -
CYTDK2: Cytidine kinase (GTP) | Cytidine + GTP → CMP + GDP + H+ | cytosol | 2.7.1.213, 2.7.1.48 | Bacteroides_thetaiotaomicron_7330___RAST_CDS_4527 or Bacteroides_thetaiotaomicron_7330___RAST_CDS_3273 | -
NTD6: 5'-Nucleotidase (dAMP) | DAMP(2-) + H2O → 2-deoxyadenosine + phosphate | cytosol | 3.1.3.5, 3.1.3.89 | Bacteroides_thetaiotaomicron_7330___RAST_CDS_4433 or Bacteroides_thetaiotaomicron_7330___RAST_CDS_4432 or Bacteroides_thetaiotaomicron_7330___RAST_CDS_2957 | -
NTD7: 5'-Nucleotidase (AMP) | AMP + H2O → Adenosine + phosphate | cytosol | 3.1.3.5 | Bacteroides_thetaiotaomicron_7330___RAST_CDS_4433 or Bacteroides_thetaiotaomicron_7330___RAST_CDS_4432 or Bacteroides_thetaiotaomicron_7330___RAST_CDS_2957 | -
NTD8: 5'-Nucleotidase (dGMP) | DGMP + H2O → Deoxyguanosine + phosphate | cytosol | 3.1.3.5, 3.1.3.89 | Bacteroides_thetaiotaomicron_7330___RAST_CDS_2957 or Bacteroides_thetaiotaomicron_7330___RAST_CDS_4432 or Bacteroides_thetaiotaomicron_7330___RAST_CDS_4433 | -
NTD10: 5'-Nucleotidase (XMP) | H2O + Xanthosine 5-phosphate → phosphate + Xanthosine | cytosol | 3.1.3.5 | Bacteroides_thetaiotaomicron_7330___RAST_CDS_4433 or Bacteroides_thetaiotaomicron_7330___RAST_CDS_2957 or Bacteroides_thetaiotaomicron_7330___RAST_CDS_4432 | -
XTSNH: Xanthosine hydrolase | H2O + Xanthosine → D-ribose + Xanthine + H+ | cytosol | 3.2.2.1 | Bacteroides_thetaiotaomicron_7330___RAST_CDS_276 | -
AMPN: AMP nucleosidase | AMP + H2O → Adenine + Alpha-D-ribose 5-phosphate | cytosol | 3.2.2.4 | Bacteroides_thetaiotaomicron_7330___RAST_CDS_2597 | -
CYTK1: Cytidylate Kinase (CMP) | ATP-energy + CMP ⇌ ADP + CDP | cytosol | 2.7.4.14, 2.7.4.25 | Bacteroides_thetaiotaomicron_7330___RAST_CDS_970 or Bacteroides_thetaiotaomicron_7330___RAST_CDS_1005 | -
NDPK3: Nucleoside-Diphosphate Kinase (ATP:CDP) | ATP-energy + CDP ⇌ ADP + CTP | cytosol | 2.7.4.6 | Bacteroides_thetaiotaomicron_7330___RAST_CDS_524 | -
RNTR3: Ribonucleoside-triphosphate reductase (CTP) | CTP + Reduced thioredoxin → DCTP + H2O + Oxidized thioredoxin | cytosol | 1.17.4.2 | Bacteroides_thetaiotaomicron_7330___RAST_CDS_1070 | -
NDPK7: Nucleoside-Diphosphate Kinase (ATP:dCDP) | ATP-energy + DCDP ⇌ ADP + DCTP | cytosol | 2.7.4.6 | Bacteroides_thetaiotaomicron_7330___RAST_CDS_524 | -
CYTK2: Cytidylate Kinase (dCMP) | ATP-energy + DCMP ⇌ ADP + DCDP | cytosol | 2.7.4.13, 2.7.4.14, 2.7.4.25 | Bacteroides_thetaiotaomicron_7330___RAST_CDS_970 or Bacteroides_thetaiotaomicron_7330___RAST_CDS_1005 | -
NTD3: 5'-Nucleotidase (dCMP) | DCMP + H2O → Deoxycytidine + phosphate | cytosol | 3.1.3.5, 3.1.3.89 | Bacteroides_thetaiotaomicron_7330___RAST_CDS_4433 or Bacteroides_thetaiotaomicron_7330___RAST_CDS_4432 or Bacteroides_thetaiotaomicron_7330___RAST_CDS_2957 | -
DCYTD: Deoxycytidine Deaminase | Deoxycytidine + H+ + H2O → Deoxyuridine + Ammonium | cytosol | 3.5.4.5 | Bacteroides_thetaiotaomicron_7330___RAST_CDS_1734 | -
RNTR1: Ribonucleoside-triphosphate reductase (ATP) | ATP-energy + Reduced thioredoxin → DATP + H2O + Oxidized thioredoxin | cytosol | 1.17.4.2 | Bacteroides_thetaiotaomicron_7330___RAST_CDS_1070 | -
RNTR2: Ribonucleoside-triphosphate reductase (GTP) | GTP + Reduced thioredoxin → DGTP + H2O + Oxidized thioredoxin | cytosol | 1.17.4.2 | Bacteroides_thetaiotaomicron_7330___RAST_CDS_1070 | -

Genes: Bacteroides_thetaiotaomicron_7330___RAST_CDS_1734, Bacteroides_thetaiotaomicron_7330___RAST_CDS_4527, Bacteroides_thetaiotaomicron_7330___RAST_CDS_3273, Bacteroides_thetaiotaomicron_7330___RAST_CDS_778, Bacteroides_thetaiotaomicron_7330___RAST_CDS_276, Bacteroides_thetaiotaomicron_7330___RAST_CDS_3828, Bacteroides_thetaiotaomicron_7330___RAST_CDS_5187, Bacteroides_thetaiotaomicron_7330___RAST_CDS_1057, Bacteroides_thetaiotaomicron_7330___RAST_CDS_1158, Bacteroides_thetaiotaomicron_7330___RAST_CDS_3540, Bacteroides_thetaiotaomicron_7330___RAST_CDS_4977, Bacteroides_thetaiotaomicron_7330___RAST_CDS_3829, Bacteroides_thetaiotaomicron_7330___RAST_CDS_524, Bacteroides_thetaiotaomicron_7330___RAST_CDS_1056, Bacteroides_thetaiotaomicron_7330___RAST_CDS_2957, Bacteroides_thetaiotaomicron_7330___RAST_CDS_4432, Bacteroides_thetaiotaomicron_7330___RAST_CDS_4433, Bacteroides_thetaiotaomicron_7330___RAST_CDS_4384, Bacteroides_thetaiotaomicron_7330___RAST_CDS_2597, Bacteroides_thetaiotaomicron_7330___RAST_CDS_970, Bacteroides_thetaiotaomicron_7330___RAST_CDS_1005, Bacteroides_thetaiotaomicron_7330___RAST_CDS_1070, Bacteroides_thetaiotaomicron_7330___RAST_CDS_1018, Bacteroides_thetaiotaomicron_7330___RAST_CDS_293